AGORA2 Enterococcus faecium 1141733: Vitamin B6 metabolism
Organism: Enterococcus faecium 1141733
4 reactions and 5 genes.

1. Erythrose 4-phosphate dehydrogenase (E4PD), EC 1.2.1.72
   D-Erythrose 4-phosphate + H2O + NAD+ <-> 4-Phospho-D-erythronate + 2 H+ + NADH  (cytosol)
   Genes: 565659.3.1274.peg or 565659.3.769.peg
   MetaNetX MNXR1822

2. Erythronate 4-phosphate (4per) dehydrogenase (PERD), EC 1.1.1.290
   4-Phospho-D-erythronate + NAD+ <-> H+ + NADH + 2-Oxo-3-hydroxy-4-phosphobutanoate  (cytosol)
   Genes: 565659.3.1824_4.peg or 565659.3.2055_4.peg
   MetaNetX MNXR4160

3. Pyridoxine biosynthesis glutamine amidotransferase (PLPS), EC 2.4.2.-
   Glyceraldehyde 3-phosphate + L-glutamine + D-ribulose 5-phosphate(2-) -> L-glutamate + 3 H2O + H+ + phosphate + Pyridoxal 5-phosphate  (cytosol)
   MetaNetX MNXR79873

4. Pyridoxal Kinase (PYDXK), EC 2.7.1.35
   ATP + Pyridoxal -> ADP + H+ + Pyridoxal 5-phosphate  (cytosol)
   Genes: 565659.3.662_12.peg
   Rhea 10227; KEGG R00174; MetaNetX MNXR103361

Genes: 565659.3.1274.peg, 565659.3.769.peg, 565659.3.1824_4.peg, 565659.3.2055_4.peg, 565659.3.662_12.peg